Vitamin A metabolism in Streptococcus agalactiae FSL F2 338
Subsystem of AGORA2 Streptococcus agalactiae FSL F2 338, a genome-scale metabolic model of Streptococcus agalactiae FSL F2 338, version 2.01. It holds 4 reactions and 6 genes.

- NAD+ + All-trans-Retinol <-> H+ + NADH + All-trans-Retinal in the cytosol. Retinol Dehydrogenase (All-Trans) (EC 1.1.1.1, 1.1.1.105), encoded by SAG0045_RS0106045 or QOR44_RS07990 or SAG0045_RS0106040. Rhea 21287; KEGG R02124; MetaNetX MNXR103439.
- All-trans-Retinol <-> 11-cis-retinol in the cytosol. Retinol Isomerase (11-Cis) (EC 5.2.1.7), encoded by tpiA. MetaNetX MNXR104002.
- Palmitoyl-CoA (n-C16:0CoA) + 11-cis-retinol <-> 11-Cis-Retinyl-Palmitate + CoA in the cytosol. Long-Chain-Alcohol O-Fatty-Acyltransferase (EC 2.3.1.75, 2.3.1.76, 2.3.1.135), encoded by SAG0045_RS0102800 or WP_032455382.1. KEGG R08381.
- Acyl coenzyme A + All-trans-Retinol <-> Retinyl Ester + CoA + H+ in the cytosol. Acyl-CoA:retinol O-acyltransferase, encoded by WP_032455382.1 or SAG0045_RS0102800.